# Flagellar assembly - Pantoea ananatis LMG 5342
KEGG pathway plf02040
Organism: Pantoea ananatis LMG 5342 (Prokaryotes > Bacteria > Enterobacteria > Pantoea)
The steps and any description are KEGG's general ones. This genome's genes are matched to them by orthology.
Class: Cellular Processes > Cell motility

Genes
- flgA (PANA5342_2762): flagellar basal body P-ring formation protein [K02386]
- flgB (PANA5342_2761): flagellar basal-body rod protein [K02387]
- flgC (PANA5342_2760): flagellar basal-body rod protein [K02388]
- flgD (PANA5342_2759): flagellar basal-body rod modification protein [K02389]
- flgE (PANA5342_2758): flagellar hook protein [K02390]
- flgF (PANA5342_2757): flagellar basal-body rod protein [K02391]
- flgG (PANA5342_2756): flagellar basal-body rod protein [K02392]
- flgH (PANA5342_2755): flagellar L-ring protein precursor [K02393]
- flgI (PANA5342_2754): flagellar basal body P-ring protein [K02394]
- flgJ (PANA5342_2753): flagellar rod assembly protein\/muramidase [K02395]
- flgK (PANA5342_2752): flagellar hook-associated protein 1 (HAP1) [K02396]
- flgL (PANA5342_2751): flagellar hook-associated protein 3 (HAP3) [K02397]
- flgM (PANA5342_2763): negative regulator of flagellin synthesis [K02398]
- flgN (PANA5342_2764): flagellar biosynthesis protein [K02399]
- flhA (PANA5342_1940): flagellar biosynthesis protein FlhA [K02400]
- flhB (PANA5342_1939): flagellar biosynthetic protein FlhB [K02401]
- flhC (PANA5342_1927): flagellar transcriptional activator FlhC [K02402]
- flhD (PANA5342_1926): flagellar transcriptional activator FlhD [K02403]
- fliA (PANA5342_1838): RNA polymerase sigma factor for flagellar operon [K02405]
- fliC1 (PANA5342_0704): flagellin FliC [K02406]
- fliC3 (PANA5342_1829): flagellin FliC [K02406]
- fliC5 (PANA5342_1831): flagellin FliC [K02406]
- fliC7 (PANA5342_1832): flagellin FliC [K02406]
- fliC1 (PANA5342_p10163): flagellin FliC [K02406]
- fliC3 (PANA5342_p10206): flagellin FliC [K02406]
- fliD (PANA5342_1827): flagellar hook-associated protein 2 FliD [K02407]
- fliD (PANA5342_p10164): flagellar hook-associated protein FliD [K02407]
- fliE (PANA5342_1808): flagellar hook-basal body complex subunit FliE [K02408]
- fliF (PANA5342_1807): flagellar M-ring protein FliF [K02409]
- fliG (PANA5342_1806): flagellar motor switch protein FliG [K02410]
- fliH (PANA5342_1805): flagellar assembly protein FliH [K02411]
- fliI (PANA5342_1804): flagellum-specific ATP synthase FliI [K02412; EC 7.4.2.8]
- fliJ (PANA5342_1803): flagellar export protein FliJ [K02413]
- fliK (PANA5342_1802): flagellar hook-length control protein FliK [K02414]
- fliL (PANA5342_1801): flagellar basal body-associated protein FliL [K02415]
- fliM (PANA5342_1800): flagellar motor switch protein FliM [K02416]
- fliN (PANA5342_1799): flagellar motor switch protein FliN [K02417]
- fliO (PANA5342_1798): flagellar biosynthetic protein FliO [K02418]
- fliP (PANA5342_1797): flagellar biosynthetic protein FliP [K02419]
- fliQ (PANA5342_1796): flagellar biosynthetic protein FliQ [K02420]
- fliR (PANA5342_1795): flagellar biosynthetic protein FliR [K02421]
- fliS (PANA5342_1826): flagellar biosynthesis protein FliS [K02422]
- fliT (PANA5342_1825): flagellar biosynthesis protein FliT [K02423]
- fliY1 (PANA5342_1842): ABC transport system, periplasmic protein precursor [K02424]
- fliZ (PANA5342_1839): flagellar biosynthesis protein FliZ [K02425]
- motA (PANA5342_1929): flagellar motor protein MotA [K02556]
- motB (PANA5342_1930): chemotaxis protein MotB [K02557]
- rpoD (PANA5342_0668): RNA polymerase primary sigma factor [K03086]
- rpoN (PANA5342_3875): RNA polymerase sigma-54 factor [K03092]
- flhE (PANA5342_1941): flagellar protein FlhE precursor [K03516]
